Inorganic Ion Transport and Metabolism in Candidatus Vesicomyidisocius calyptogenae
Subsystem of KBase model GCF_000010405.1, a genome-scale metabolic model of Candidatus Vesicomyidisocius calyptogenae. It holds 4 reactions and 4 genes.
The model file names no subsystems; reactions are grouped by the subsystem or pathway that their identifiers have in BiGG, VMH, KEGG or MetaCyc, so a group may be only a fragment of its pathway.

reaction | equation | compartment | EC | gene rule | PMID
nitrite transport in via proton symport, reversible | H+ [extracellular space] + Nitrite [extracellular space] ⇌ H+ [cytosol] + Nitrite [cytosol] | several | - | COSY_RS03195 | -
zinc transport via ABC system | H2O [cytosol] + ATP [cytosol] + Zn2+ [extracellular space] → ADP [cytosol] + Phosphate [cytosol] + Zn2+ [cytosol] + H+ [cytosol] | several | 3.A.1.15.-, 7.2.2.s | COSY_RS03400 and COSY_RS01205 and COSY_RS00410 | -
ATP phosphohydrolase (ferric-ion-transporting) | H2O [cytosol] + ATP [cytosol] + fe3 [extracellular space] → ADP [cytosol] + Phosphate [cytosol] + H+ [cytosol] + fe3 [cytosol] | several | 3.6.3.30, 7.2.2.e | - | -
Hydrogen sulfide oxidation | Sulfate + H+ → 2 O2 + H2S | cytosol | - | - | -